ModelinRefCondition_acmana (SystemsBioinformatics/cbmpy): Cofactor and Prosthetic Group Biosynthesis
Organism: an organism or community that the file does not name
67 reactions.
The model file names no subsystems; reactions are grouped by the subsystem or pathway that their identifiers have in BiGG, VMH, KEGG or MetaCyc, so a group may be only a fragment of its pathway.

1. thiamine kinase, EC 2.7.1.89
   ATP + Thiamin => ADP + H+ + Thiamin monophosphate  (cytosol)

2. 4-amino-4-deoxychorismate synthase, EC 2.6.1.85
   L-Glutamine + chorismate => L-Glutamate + 4-amino-4-deoxychorismate  (cytosol)

3. 4-aminobenzoate synthase, EC 4.1.3.38
   4-amino-4-deoxychorismate => H+ + Pyruvate + 4-Aminobenzoate  (cytosol)

4. 1-deoxy-D-xylulose 5-phosphate synthase, EC 2.2.1.7
   H+ + Pyruvate + Glyceraldehyde 3-phosphate => CO2 + 1-deoxy-D-xylulose 5-phosphate  (cytosol)

5. thiazole phosphate synthesis
   ATP + L-Cysteine + 1-deoxy-D-xylulose 5-phosphate + L-Tyrosine => H+ + CO2 + H2O + Diphosphate + AMP + L-Alanine + 4-Hydroxy-benzyl alcohol + 4-Methyl-5-(2-phosphoethyl)-thiazole  (cytosol)

6. thiamine-phosphate diphosphorylase, EC 2.5.1.3
   H+ + 4-Methyl-5-(2-phosphoethyl)-thiazole + 2-Methyl-4-amino-5-hydroxymethylpyrimidine diphosphate => Diphosphate + Thiamin monophosphate  (cytosol)

7. 8-amino-7-oxononanoate synthase, EC 2.3.1.47
   H+ + L-Alanine + Pimeloyl-CoA <=> CO2 + CoA + 8-Amino-7-oxononanoate  (cytosol)

8. Pyridoxine 5'-phosphate synthase
   NAD+ + 1-deoxy-D-xylulose 5-phosphate + O-Phospho-4-hydroxy-L-threonine => H+ + NADH + CO2 + 2 H2O + Phosphate + Pyridoxine 5'-phosphate  (cytosol)

9. 1-deoxy-D-xylulose reductoisomerase, EC 1.1.1.267
   H+ + NADPH + 1-deoxy-D-xylulose 5-phosphate => NADP+ + 2-C-methyl-D-erythritol 4-phosphate  (cytosol)

10. 2-C-methyl-D-erythritol 4-phosphate cytidylyltransferase, EC 2.7.7.60
   H+ + CTP + 2-C-methyl-D-erythritol 4-phosphate => Diphosphate + 4-(cytidine 5'-diphospho)-2-C-methyl-D-erythritol  (cytosol)

11. 4-(cytidine 5'-diphospho)-2-C-methyl-D-erythritol kinase, EC 2.7.1.148
   ATP + 4-(cytidine 5'-diphospho)-2-C-methyl-D-erythritol => ADP + H+ + 2-phospho-4-(cytidine 5'-diphospho)-2-C-methyl-D-erythritol  (cytosol)

12. 2-C-methyl-D-erythritol 2,4-cyclodiphosphate synthase, EC 4.6.1.12
   2-phospho-4-(cytidine 5'-diphospho)-2-C-methyl-D-erythritol => CMP + 2-C-methyl-D-erythritol 2,4-cyclodiphosphate  (cytosol)

13. Glutamyl-tRNA synthetase, EC 6.1.1, 6.1.1.17, 6.1.1.24
   ATP + L-Glutamate + tRNA (Glu) => Diphosphate + AMP + L-Glutamyl-tRNA(Glu)  (cytosol)

14. glutamyl-tRNA reductase, EC 1.2.1.70
   H+ + NADPH + L-Glutamyl-tRNA(Glu) => NADP+ + L-Glutamate 1-semialdehyde + tRNA (Glu)  (cytosol)

15. gamma-glutamylcysteine synthetase, EC 6.3.2.2
   ATP + L-Glutamate + L-Cysteine => ADP + H+ + Phosphate + gamma-L-Glutamyl-L-cysteine  (cytosol)

16. glutathione synthetase, EC 6.3.2.3
   ATP + Glycine + gamma-L-Glutamyl-L-cysteine => ADP + H+ + Phosphate + Reduced glutathione  (cytosol)

17. dihydrofolate synthase, EC 6.3.2.12, 6.3.2.17
   ATP + L-Glutamate + Dihydropteroate => ADP + H+ + Phosphate + 7,8-Dihydrofolate  (cytosol)

18. dihydrofolate reductase, EC 1.5.1.3
   H+ + NADPH + 7,8-Dihydrofolate <=> NADP+ + 5,6,7,8-Tetrahydrofolate  (cytosol)

19. aspartate 1-decarboxylase, EC 4.1.1.11, 4.1.1.15
   H+ + L-Aspartate => CO2 + beta-Alanine  (cytosol)

20. pantothenate synthase, EC 6.3.2.1
   ATP + beta-Alanine + (R)-Pantoate => H+ + Diphosphate + AMP + (R)-Pantothenate  (cytosol)

21. pantothenate kinase, EC 2.7.1.33
   ATP + (R)-Pantothenate => ADP + H+ + D-4'-Phosphopantothenate  (cytosol)

22. dephospho-CoA kinase, EC 2.7.1.24
   ATP + Dephospho-CoA => ADP + H+ + CoA  (cytosol)

23. isochorismate synthase, EC 5.4.4.2
   chorismate <=> Isochorismate  (cytosol)

24. 2-succinyl-6-hydroxy-2,4-cyclohexadiene 1-carboxylate synthase
   Isochorismate + Succinate semialdehyde-thiamin diphosphate anion => Pyruvate + Thiamine diphosphate + 2-Succinyl-6-hydroxy-2,4-cyclohexadiene-1-carboxylate  (cytosol)

25. O-succinylbenzoate-CoA synthase, EC 4.2.1.113
   2-Succinyl-6-hydroxy-2,4-cyclohexadiene-1-carboxylate => H2O + o-Succinylbenzoate  (cytosol)

26. o-succinylbenzoate-CoA ligase, EC 6.2.1.26
   ATP + CoA + o-Succinylbenzoate => Diphosphate + AMP + O-Succinylbenzoyl-CoA  (cytosol)

27. naphthoate synthase, EC 4.1.3.36
   O-Succinylbenzoyl-CoA => CoA + 1,4-Dihydroxy-2-naphthoate  (cytosol)

28. 2-oxoglutarate decarboxylase, EC 4.1.1.71
   H+ + 2-Oxoglutarate + Thiamine diphosphate => CO2 + Succinate semialdehyde-thiamin diphosphate anion  (cytosol)

29. nicotinamide-nucleotide adenylyltransferase, EC 2.7.7.1, 2.7.7.18
   ATP + H+ + NMN => NAD+ + Diphosphate  (cytosol)

30. Biotin synthase, EC 2.8.1.6
   S-Adenosyl-L-methionine + Dethiobiotin + Sulfur => H+ + Biotin + 5'-Deoxyadenosine + L-Methionine  (cytosol)

31. isopentenyl-diphosphate D-isomerase, EC 5.3.3.2
   Isopentenyl diphosphate <=> Dimethylallyl diphosphate  (cytosol)

32. dimethylallyltranstransferase, EC 2.5.1.1
   Dimethylallyl diphosphate + Isopentenyl diphosphate => Diphosphate + Geranyl diphosphate  (cytosol)

33. geranyltranstransferase, EC 2.5.1.10
   Isopentenyl diphosphate + Geranyl diphosphate => Diphosphate + Farnesyl diphosphate  (cytosol)

34. Heme O synthase, EC 2.5.1.-
   H2O + Protoheme + Farnesyl diphosphate => Diphosphate + Heme O  (cytosol)

35. Heme A synthase, EC 1.3
   H2O + Heme O => 4 H+ + Heme A  (cytosol)

36. Adenosyl cobinamide phosphate guanyltransferase, EC 2.7.7.62
   H+ + Adenosyl cobinamide phosphate + GTP => Adenosine-GDP-cobinamide + Diphosphate  (cytosol)

37. Adenosylcobalamin 5'-phosphate synthase, EC 2.7.8.26
   Adenosine-GDP-cobinamide + N1-(alpha-D-ribosyl)-5,6-dimethylbenzimidazole => H+ + Adenosylcobalamin + GMP  (cytosol)

38. NAD nucleosidase, EC 3.2.2.5, 3.2.2.6, 3.5.1.-
   NAD+ + H2O => H+ + ADPribose + Nicotinamide  (cytosol)

39. L-aspartate oxidase, EC 1.4.3.16
   O2 + L-Aspartate => H+ + Hydrogen peroxide + Iminoaspartate  (cytosol)

40. quinolinate synthase, EC 2.5.1.72
   Iminoaspartate + Dihydroxyacetone phosphate => 2 H2O + Phosphate + Quinolinate  (cytosol)

41. nicotinate-nucleotide diphosphorylase (carboxylating), EC 2.4.2.19
   2 H+ + 5-Phospho-alpha-D-ribose 1-diphosphate + Quinolinate => CO2 + Diphosphate + Nicotinate D-ribonucleotide  (cytosol)

42. 5-amino-6-(5-phosphoribosylamino)uracil reductase, EC 1.1.1.193
   H+ + NADPH + 5-Amino-6-(5'-phosphoribosylamino)uracil => NADP+ + 5-Amino-6-(5'-phosphoribitylamino)uracil  (cytosol)

43. pyrimidine phosphatase, EC 3.1.3.-, 3.1.3.104
   H2O + 5-Amino-6-(5'-phosphoribitylamino)uracil => Phosphate + 4-(1-D-Ribitylamino)-5-aminouracil  (cytosol)

44. riboflavin synthase, EC 2.5.1.78, 2.5.1.9
   3,4-dihydroxy-2-butanone 4-phosphate + 4-(1-D-Ribitylamino)-5-aminouracil => 2 H2O + Phosphate + 6,7-Dimethyl-8-(1-D-ribityl)lumazine  (cytosol)

45. riboflavin synthase(b), EC 2.5.1.9
   2 6,7-Dimethyl-8-(1-D-ribityl)lumazine => Riboflavin + 4-(1-D-Ribitylamino)-5-aminouracil  (cytosol)

46. riboflavin kinase, EC 2.7.1.26
   ATP + Riboflavin => ADP + H+ + FMN  (cytosol)

47. FMN adenylyltransferase, EC 2.7.7.2
   ATP + H+ + FMN => Diphosphate + FAD  (cytosol)

48. 3,4-Dihydroxy-2-butanone-4-phosphate synthase, EC 4.1.99.12
   D-Ribulose 5-phosphate => H+ + 3,4-dihydroxy-2-butanone 4-phosphate + Formate  (cytosol)

49. phosphopantothenoylcysteine decarboxylase, EC 4.1.1.36
   H+ + N-((R)-4-Phosphopantothenoyl)-L-cysteine => CO2 + Pantetheine 4'-phosphate  (cytosol)

50. 3-methyl-2-oxobutanoate hydroxymethyltransferase, EC 2.1.2.11
   H2O + 3-Methyl-2-oxobutanoate + 5,10-Methylenetetrahydrofolate => 5,6,7,8-Tetrahydrofolate + 2-Dehydropantoate  (cytosol)

51. 2-dehydropantoate 2-reductase, EC 1.1.1.169
   H+ + NADPH + 2-Dehydropantoate => NADP+ + (R)-Pantoate  (cytosol)

52. porphobilinogen synthase, EC 4.2.1.24
   2 5-Amino-4-oxopentanoate => H+ + 2 H2O + Porphobilinogen  (cytosol)

53. hydroxymethylbilane synthase, EC 2.5.1.61, 4.3.1.8
   H2O + 4 Porphobilinogen => 4 Ammonium + Hydroxymethylbilane  (cytosol)

54. uroporphyrinogen-III synthase, EC 4.2.1.75
   Hydroxymethylbilane => H2O + Uroporphyrinogen III  (cytosol)

55. uroporphyrinogen methyltransferase, EC 2.1.1.107
   2 S-Adenosyl-L-methionine + Uroporphyrinogen III => H+ + 2 S-Adenosyl-L-homocysteine + dihydrosirohydrochlorin  (cytosol)

56. uroporphyrinogen decarboxylase (uroporphyrinogen III), EC 4.1.1.37
   4 H+ + Uroporphyrinogen III => 4 CO2 + Coproporphyrinogen III  (cytosol)

57. coproporphyrinogen oxidase (O2 required), EC 1.3.3.3
   2 H+ + O2 + Coproporphyrinogen III => 2 CO2 + 2 H2O + Protoporphyrinogen IX  (cytosol)

58. protoporphyrinogen oxidase (aerobic), EC 1.3.3.4
   1.5 O2 + Protoporphyrinogen IX => 3 H2O + Protoporphyrin  (cytosol)

59. Ferrochelatase, EC 4.99.1.1
   Fe2+ + Protoporphyrin => 2 H+ + Protoheme  (cytosol)

60. Oxygen Independent coproporphyrinogen-III oxidase, EC 1.3.98.3, 1.3.99.22
   2 S-Adenosyl-L-methionine + Coproporphyrinogen III => 2 CO2 + 2 5'-Deoxyadenosine + 2 L-Methionine + Protoporphyrinogen IX  (cytosol)

61. pyridoxamine 5'-phosphate oxidase, EC 1.4.3.5
   O2 + H2O + Pyridoxamine 5'-phosphate => Ammonium + Hydrogen peroxide + Pyridoxal 5'-phosphate  (cytosol)

62. Octaprenyl-hydroxybenzoate decarboxylase, EC 4.1.1.98
   H+ + 3-Octaprenyl-4-hydroxybenzoate => CO2 + 2-Octaprenylphenol  (cytosol)

63. NAD kinase, EC 2.7.1.23
   ATP + NAD+ => ADP + H+ + NADP+  (cytosol)

64. adenosylcobyric acid synthase (glutamine-hydrolysing), EC 6.3.5.10
   4 ATP + 4 H2O + Adenosyl cobyrinate diamide + 4 L-Glutamine => 4 ADP + 4 H+ + 4 Phosphate + 4 L-Glutamate + Adenosyl cobyrinate hexaamide, Adenosylcobyric acid  (cytosol)

65. GTP cyclohydrolase I, EC 3.5.4.16
   H2O + GTP => H+ + Formate + 2-Amino-4-hydroxy-6-(erythro-1,2,3-trihydroxypropyl)dihydropteridine triphosphate  (cytosol)

66. Dihydroneopterin triphosphate pyrophosphatase, EC 3.6.1.67
   H2O + 2-Amino-4-hydroxy-6-(erythro-1,2,3-trihydroxypropyl)dihydropteridine triphosphate => H+ + Diphosphate + Dihydroneopterin monophosphate  (cytosol)

67. Dihydroneopterin monophosphate dephosphorylase, EC 3.6.1, 3.6.1.-
   H2O + Dihydroneopterin monophosphate => Phosphate + Dihydroneopterin  (cytosol)